One subsystem of EMBL GEMs Didymococcus colitermitum TAV2, a genome-scale metabolic model of Didymococcus colitermitum TAV2: 21 reactions and 19 genes.
The model file names no subsystems; reactions are grouped by the subsystem or pathway that their identifiers have in BiGG, VMH, KEGG or MetaCyc, so a group may be only a fragment of its pathway.

- D-Erythrose 4-phosphate + H2O + Phosphoenolpyruvate => 2-Dehydro-3-deoxy-D-arabino-heptonate 7-phosphate + Phosphate in the cytosol. 3-deoxy-D-arabino-heptulosonate 7-phosphate synthetase (EC 2.5.1.54), encoded by WP_043583927.1 or WP_043585270.1.
- 2-Dehydro-3-deoxy-D-arabino-heptonate 7-phosphate => 3-Dehydroquinate + Phosphate in the cytosol. 3-dehydroquinate synthase (EC 4.2.3.4), encoded by WP_081722125.1.
- 3-Dehydroquinate => 3-Dehydroshikimate + H2O in the cytosol. 3-dehydroquinate dehydratase, irreversible (EC 4.2.1.10), encoded by WP_043583743.1.
- 3-Dehydroshikimate + H+ + Nicotinamide adenine dinucleotide phosphate - reduced <=> Nicotinamide adenine dinucleotide phosphate + Shikimate in the cytosol. Shikimate dehydrogenase (EC 1.1.1.282), encoded by WP_043585672.1.
- ATP + Shikimate => ADP + H+ + Shikimate 5-phosphate in the cytosol. Shikimate kinase (EC 2.7.1.71), encoded by WP_043587986.1.
- Phosphoenolpyruvate + Shikimate 5-phosphate <=> 5-O-(1-Carboxyvinyl)-3-phosphoshikimate + Phosphate in the cytosol. 3-phosphoshikimate 1-carboxyvinyltransferase (EC 2.5.1.19), encoded by WP_052362525.1 or WP_081722222.1.
- 5-O-(1-Carboxyvinyl)-3-phosphoshikimate => Chorismate + Phosphate in the cytosol. Chorismate synthase (EC 4.2.3.5), encoded by WP_043584099.1.
- Chorismate + L-Glutamine => Anthranilate + L-Glutamate + H+ + Pyruvate in the cytosol. Anthranilate synthase (EC 4.1.3.27), encoded by WP_043583250.1.
- Anthranilate + 5-Phospho-alpha-D-ribose 1-diphosphate => Diphosphate + N-(5-Phospho-D-ribosyl)anthranilate in the cytosol. Anthranilate phosphoribosyltransferase (EC 2.4.2.18), encoded by WP_043583250.1.
- N-(5-Phospho-D-ribosyl)anthranilate => 1-(2-Carboxyphenylamino)-1-deoxy-D-ribulose 5-phosphate in the cytosol. Phosphoribosylanthranilate isomerase (irreversible) (EC 5.3.1.24), encoded by WP_043586209.1.
- 1-(2-Carboxyphenylamino)-1-deoxy-D-ribulose 5-phosphate + H+ => C'-(3-Indolyl)-glycerol 3-phosphate + CO2 + H2O in the cytosol. Indole-3-glycerol-phosphate synthase (EC 4.1.1.48), encoded by WP_043586209.1.
- C'-(3-Indolyl)-glycerol 3-phosphate + L-Serine => Glyceraldehyde 3-phosphate + H2O + L-Tryptophan in the cytosol. Tryptophan synthase (indoleglycerol phosphate) (EC 4.2.1.20), encoded by WP_043589068.1 and WP_081721974.1.
- H2O + L-Tryptophan <=> Indole + Ammonium + Pyruvate in the cytosol. Tryptophanase (L-tryptophan) (EC 4.1.99.1), encoded by WP_043585977.1.
- Indole + L-Serine => H2O + L-Tryptophan in the cytosol. Tryptophan synthase (indole) (EC 4.2.1.20), encoded by WP_081721974.1.
- C'-(3-Indolyl)-glycerol 3-phosphate => Glyceraldehyde 3-phosphate + Indole in the cytosol. Tryptophan synthase (indoleglycerol phosphate) (EC 4.2.1.20), encoded by WP_043589068.1.
- 2-Oxoglutarate + L-Phenylalanine <=> L-Glutamate + Phenylpyruvate in the cytosol. Phenylalanine transaminase (EC 2.6.1.9), encoded by WP_043584565.1 or WP_043587012.1 or WP_043588006.1 or WP_043589244.1.
- 2-Oxoglutarate + L-Tyrosine <=> 3-(4-Hydroxyphenyl)pyruvate + L-Glutamate in the cytosol. Tyrosine transaminase (EC 2.6.1.1, 2.6.1.5, 2.6.1.57), encoded by WP_043584565.1 or WP_043587012.1 or WP_043588006.1 or WP_043589244.1.
- Chorismate => Prephenate in the cytosol. Chorismate mutase (EC 5.4.99.5), encoded by WP_043589291.1.
- Nicotinamide adenine dinucleotide + Prephenate => 3-(4-Hydroxyphenyl)pyruvate + CO2 + Nicotinamide adenine dinucleotide - reduced in the cytosol. Prephenate dehydrogenase (EC 1.3.1.12), encoded by WP_081722222.1.
- H+ + Prephenate => CO2 + H2O + Phenylpyruvate in the cytosol. Prephenate dehydratase (EC 4.2.1.91), encoded by WP_043589291.1.
- H+ + Indolepyruvate <=> CO2 + Indole 3 acetaldehyde in the cytosol. Indole 3 pyruvate decarboxylase (EC 4.1.1.74), no gene assigned.

Subsystem: Tyrosine, Tryptophan, and Phenylalanine Metabolism